Vitamin B12 metabolism in Helicobacter pylori Hp P 15b
Subsystem of AGORA2 Helicobacter pylori Hp P 15b, a genome-scale metabolic model of Helicobacter pylori Hp P 15b, version 2.01. It holds 10 reactions and 1 gene.
Reactions are grouped by the subsystem they have in other AGORA2 strains.

1. Cobinamide adenyltransferase (CBIAT), EC 2.5.1.17
   ATP + Cobinamide + H+ <=> Adenosyl cobinamide + triphosphate(5-)  (cytoplasm)

2. Adenosyl cobinamide kinase (ADOCBIK), EC 2.7.1.156
   Adenosyl cobinamide + ATP => Adenosyl cobinamide phosphate + ADP + H+  (cytoplasm)

3. Adenosyl cobinamide phosphate guanyltransferase (ACBIPGT), EC 2.7.1.156
   Adenosyl cobinamide phosphate + GTP + H+ => Adenosine-GDP-cobinamide + Diphosphate  (cytoplasm)

4. Adenosylcobalamin 5-phosphate synthase (ADOCBLS), EC 3.1.3.73
   Adenosine-GDP-cobinamide + N1-(alpha-D-ribosyl)-5,6-dimethylbenzimidazole => Adenosylcobalamin + GMP + H+  (cytoplasm)

5. Oxygen Independent coproporphyrinogen-III oxidase (CPPPGO2), EC 1.3.99.22
   2 S-Adenosyl-L-methionine + Coproporphyrinogen III => 2 CO2 + 2 5-Deoxyadenosine + 2 L-methionine + Protoporphyrinogen IX  (cytoplasm)
   Genes: AYS16_RS06015

6. protoporphyrinogen oxidase (anaerobic) (PPPGO3), EC 1.3.3.4
   3 Fumarate + Protoporphyrinogen IX => Protoporphyrin + 3 Succinate  (cytoplasm)

7. alpha-ribazole 5-phosphate phosphatase (RZ5PP), EC 3.1.3.-
   N1-(5-Phospho-alpha-D-ribosyl)-5,6-dimethylbenzimidazole + H2O => phosphate + N1-(alpha-D-ribosyl)-5,6-dimethylbenzimidazole  (cytoplasm)

8. uroporphyrinogen methyltransferase (UPP3MT), EC 2.1.1.107
   2 S-Adenosyl-L-methionine + Uroporphyrinogen III => 2 S-Adenosyl-L-homocysteine + dihydrosirohydrochlorin + H+  (cytoplasm)

9. sirohydrochlorin dehydrogenase (NAD) (SHCHD2), EC 1.3.1.76, 2.1.1.107
   dihydrosirohydrochlorin + NAD+ => H+ + NADH + sirohydrochlorin  (cytoplasm)

10. sirohydrochlorin ferrochelatase (SHCHF), EC 2.1.1.107, 1.3.1.76, 4.99.1.4
   Fe2+ + sirohydrochlorin => 3 H+ + Siroheme  (cytoplasm)